Path2Models BMID000000141251: Ascorbate and aldarate metabolism
Organism: Acetobacter pasteurianus IFO 3283-03
2 reactions and 2 genes.
The model assigns no subsystems; reactions are grouped by the KEGG pathway of their KEGG reaction, so a group may be only a fragment of its pathway. Arrows are two-way because the pipeline did not curate directions.

reaction | equation | compartment | EC | gene rule | PMID
UDP-glucose:NAD+ 6-oxidoreductase | H2O + UDP-D-glucose(2-) + 2 NAD(+) <=> 3 H(+) + 2 NADH(2-) + UDP-alpha-D-glucuronate(3-) | intracellular | 1.1.1.22 | APA03_17690 | -
L-Gulono-1,4-lactone lactonohydrolase | H2O + L-gulono-1,4-lactone <=> H(+) + L-gulonate | intracellular | 3.1.1.17, 3.1.1.25 | APA03_06170 | -